One subsystem of Dyadobacter_sp_SG02 (AuReMe/HoloInteract), a genome-scale metabolic model of Dyadobacter sp. SG02: 3 reactions and 3 genes.

1. UTP--glucose-1-phosphate uridylyltransferase GalU
   UTP + α-D-glucopyranose 1-phosphate + H+ ⇌ UDP-α-D-glucose + diphosphate  (cytosol)
   Genes: BMW93_RS31800

2. glucose-6-phosphate isomerase
   α-D-glucose 6-phosphate ⇌ β-D-fructofuranose 6-phosphate  (cytosol)
   Genes: BMW93_RS13485

3. phospho-sugar mutase
   α-D-glucopyranose 1-phosphate ⇌ D-glucopyranose 6-phosphate  (cytosol)
   Genes: BMW93_RS02685

Subsystem: sucrose degradation II (sucrose synthase)